A KEGG organism pathway
Organism: Cygnus atratus (black swan) (Eukaryotes > Animals > Birds > Anseriformes)
The steps and any description are KEGG's general ones. This genome's genes are matched to them by orthology.

## Reaction sequence 1
1. Oxaloacetate + Acetyl-CoA => Citrate. Citrate + CoA <=> Acetyl-CoA + H2O + Oxaloacetate (R00351, EC 2.3.3.1). Catalysed by citrate synthase: CS (118260183).
2. Citrate => Isocitrate. Citrate <=> cis-Aconitate + H2O (R01325, EC 4.2.1.3). Catalysed by aconitate hydratase: ACO2 (118246852), ACO1 (118256227). Then: Isocitrate <=> cis-Aconitate + H2O (R01900, EC 4.2.1.3). Catalysed by aconitate hydratase: ACO2, ACO1. Alternatively: Citrate <=> Isocitrate (R01324, EC 4.2.1.3). Catalysed by aconitate hydratase: ACO2, ACO1.
3. Isocitrate => 2-Oxoglutarate. Isocitrate + NADP+ <=> Oxalosuccinate + NADPH + H+ (R01899, EC 1.1.1.42). Catalysed by isocitrate dehydrogenase: IDH1 (118257959), IDH2 (118259428). Then: Oxalosuccinate <=> 2-Oxoglutarate + CO2 (R00268, EC 1.1.1.42). Catalysed by isocitrate dehydrogenase: IDH1, IDH2. Alternatively: Isocitrate + NADP+ <=> 2-Oxoglutarate + CO2 + NADPH + H+ (R00267, EC 1.1.1.42). Catalysed by isocitrate dehydrogenase: IDH1, IDH2. Alternatively: Isocitrate + NAD+ <=> 2-Oxoglutarate + CO2 + NADH + H+ (R00709, EC 1.1.1.41). Catalysed by isocitrate dehydrogenase (NAD+): IDH3A (118251677), IDH3B (118260624).

## Further reactions
3-Methyl-2-oxobutanoic acid <=> L-Valine. L-Valine + 2-Oxoglutarate <=> 3-Methyl-2-oxobutanoic acid + L-Glutamate (R01214, EC 2.6.1.42). Catalysed by branched-chain amino acid aminotransferase: BCAT1 (118245111).
(S)-3-Methyl-2-oxopentanoic acid <=> L-Isoleucine. L-Isoleucine + 2-Oxoglutarate <=> (S)-3-Methyl-2-oxopentanoic acid + L-Glutamate (R02199, EC 2.6.1.42). Catalysed by branched-chain amino acid aminotransferase: BCAT1.
N-Acetylornithine => L-Ornithine. N-Acetylornithine + H2O <=> Acetate + L-Ornithine (R00669, EC 3.5.1.14). Catalysed by aminoacylase: ACY1 (118248046).
2-Oxoglutarate <=> L-Glutamate. L-Alanine + 2-Oxoglutarate <=> Pyruvate + L-Glutamate (R00258, EC 2.6.1.2). Catalysed by alanine transaminase: GPT2 (118246335), GPT (118257923).
Links 2-Oxoglutarate + L-Phenylalanine and L-Glutamate + Phenylpyruvate. L-Phenylalanine + 2-Oxoglutarate <=> Phenylpyruvate + L-Glutamate (R00694, EC 2.6.1.1). Catalysed by aspartate aminotransferase, cytoplasmic: GOT1 (118244429); aspartate aminotransferase, mitochondrial: GOT2 (118246583).
Links 2-Oxoglutarate + L-Tyrosine and L-Glutamate + 3-(4-Hydroxyphenyl)pyruvate. L-Tyrosine + 2-Oxoglutarate <=> 3-(4-Hydroxyphenyl)pyruvate + L-Glutamate (R00734, EC 2.6.1.1). Catalysed by aspartate aminotransferase, cytoplasmic: GOT1; aspartate aminotransferase, mitochondrial: GOT2.
2-Oxoglutarate => Succinyl-CoA. 2-Oxoglutarate + CoA + NAD+ <=> Succinyl-CoA + CO2 + NADH + H+ (R08549, EC 1.2.1.105). Catalysed by 2-oxoglutarate dehydrogenase E1 component: OGDHL (118243834), OGDH (118261253); dihydrolipoyl dehydrogenase: DLD (118249420); 2-oxoglutarate dehydrogenase E2 component (dihydrolipoamide succinyltransferase): DLST (118244651).
2-Oxoadipate => Glutaryl-CoA. 2-Oxoadipate + CoA + NAD+ <=> Glutaryl-CoA + CO2 + NADH + H+ (R01933, EC 1.2.1.-). Catalysed by dihydrolipoyl dehydrogenase: DLD; 2-oxoglutarate dehydrogenase E2 component (dihydrolipoamide succinyltransferase): DLST; 2-oxoadipate dehydrogenase E1 component: DHTKD1 (118249490).
2-Oxoadipate <=> L-2-Aminoadipate. L-2-Aminoadipate + 2-Oxoglutarate <=> 2-Oxoadipate + L-Glutamate (R01939, EC 2.6.1.39). Catalysed by kynurenine/2-aminoadipate aminotransferase: AADAT (118251035).
Pyruvate => Acetyl-CoA. Pyruvate + CoA + NAD+ <=> Acetyl-CoA + CO2 + NADH + H+ (R00209, EC 1.2.1.104). Catalysed by pyruvate dehydrogenase E1 component subunit alpha: PDHA1 (118245700); pyruvate dehydrogenase E1 component subunit beta: PDHB (118248177); dihydrolipoyl dehydrogenase: DLD; pyruvate dehydrogenase E2 component (dihydrolipoyllysine-residue acetyltransferase): DLAT (118252391).
3-Methyl-2-oxobutanoic acid => 2-Methylpropanoyl-CoA. 3-Methyl-2-oxobutanoic acid + CoA + NAD+ <=> 2-Methylpropanoyl-CoA + CO2 + NADH + H+ (R01210, EC 1.2.1.25). Catalysed by 2-oxoisovalerate dehydrogenase E1 component subunit alpha: BCKDHA (118261639); 2-oxoisovalerate dehydrogenase E1 component subunit beta: BCKDHB (118254356); dihydrolipoyl dehydrogenase: DLD; 2-oxoisovalerate dehydrogenase E2 component (dihydrolipoyl transacylase): DBT (118243297).
2-Oxobutanoate <=> (S)-2-Aminobutanoate. (S)-2-Aminobutanoate + 2-Oxoglutarate <=> 2-Oxobutanoate + L-Glutamate (R10991, EC 2.6.1.42). Catalysed by branched-chain amino acid aminotransferase: BCAT1.
2-Oxobutanoate <=> (S)-2-Aminobutanoate. L-Alanine + 2-Oxobutanoate <=> Pyruvate + (S)-2-Aminobutanoate (R10992, EC 2.6.1.44). Catalysed by alanine-glyoxylate transaminase / (R)-3-amino-2-methylpropionate-pyruvate transaminase: AGXT2 (118256639).
(S)-3-Methyl-2-oxopentanoic acid => (S)-2-Methylbutanoyl-CoA. (S)-3-Methyl-2-oxopentanoic acid + CoA + NAD+ <=> (S)-2-Methylbutanoyl-CoA + CO2 + NADH + H+ (R03171, EC 1.2.1.25). Catalysed by 2-oxoisovalerate dehydrogenase E1 component subunit alpha: BCKDHA; 2-oxoisovalerate dehydrogenase E1 component subunit beta: BCKDHB; dihydrolipoyl dehydrogenase: DLD; 2-oxoisovalerate dehydrogenase E2 component (dihydrolipoyl transacylase): DBT.
Oxaloacetate <=> L-Aspartate. L-Aspartate + 2-Oxoglutarate <=> Oxaloacetate + L-Glutamate (R00355, EC 2.6.1.1). Catalysed by aspartate aminotransferase, cytoplasmic: GOT1; aspartate aminotransferase, mitochondrial: GOT2.
4-Methyl-2-oxopentanoate <=> L-Leucine. L-Leucine + 2-Oxoglutarate <=> 4-Methyl-2-oxopentanoate + L-Glutamate (R01090, EC 2.6.1.42). Catalysed by branched-chain amino acid aminotransferase: BCAT1.
4-Methyl-2-oxopentanoate => 3-Methylbutanoyl-CoA. 4-Methyl-2-oxopentanoate + CoA + NAD+ <=> 3-Methylbutanoyl-CoA + CO2 + NADH + H+ (R01651, EC 1.2.1.25). Catalysed by 2-oxoisovalerate dehydrogenase E1 component subunit alpha: BCKDHA; 2-oxoisovalerate dehydrogenase E1 component subunit beta: BCKDHB; dihydrolipoyl dehydrogenase: DLD; 2-oxoisovalerate dehydrogenase E2 component (dihydrolipoyl transacylase): DBT.
L-Alanine <=> Pyruvate. L-Alanine + Glyoxylate <=> Pyruvate + Glycine (R00369, EC 2.6.1.44). Catalysed by alanine-glyoxylate transaminase / (R)-3-amino-2-methylpropionate-pyruvate transaminase: AGXT2; alanine-glyoxylate transaminase / serine-glyoxylate transaminase / serine-pyruvate transaminase: AGXT (118247070).
Links 2-Oxo-5-methylthiopentanoic acid and Homomethionine. 2-Oxo-5-methylthiopentanoic acid + L-Amino acid <=> Homomethionine + 2-Oxo acid (R08622, EC 2.6.1.-). Catalysed by branched-chain amino acid aminotransferase: BCAT1.
Links 2-Oxo-6-methylthiohexanoic acid and Dihomomethionine. 2-Oxo-6-methylthiohexanoic acid + L-Amino acid <=> Dihomomethionine + 2-Oxo acid (R08626, EC 2.6.1.-). Catalysed by branched-chain amino acid aminotransferase: BCAT1.

This pathway is 2-Oxocarboxylic acid metabolism - Cygnus atratus (black swan).
KEGG pathway cata01210
Class: Pathway map

2-Oxocarboxylic acids, also called 2-oxo acids and alpha-keto acids, are the most elementary set of metabolites that includes pyruvate (2-oxopropanoate), 2-oxobutanoate, oxaloacetate (2-oxosuccinate) and 2-oxoglutarate. This diagram illustrates the architecture of chain extension and modification reaction modules for 2-oxocarboxylic acids. The chain extension module RM001 is a tricarboxylic pathway where acetyl-CoA derived carbon is used to extend the chain length by one. The chain modification modules RM002 (including RM032) and RM033, together with a reductive amination step (RC00006 or RC00036), generate basic and branched-chain amino acids, respectively. The modification module RM030 is used in the biosynthesis of glucosinolates, a class of plant secondary metabolites, for conversion to oxime followed by addition of thio-glucose moiety. Furthermore, the chain extension from 2-oxoadipate to 2-oxosuberate is followed by coenzyme B biosynthesis in methonogenic archaea.

## Modules complete in this genome
Citrate cycle, first carbon oxidation, oxaloacetate => 2-oxoglutarate (M00010)
Pyruvate oxidation, pyruvate => acetyl-CoA (M00307)

## Related pathways
Citrate cycle (TCA cycle); Arginine biosynthesis; Alanine, aspartate and glutamate metabolism; Glycine, serine and threonine metabolism; Cysteine and methionine metabolism; Valine, leucine and isoleucine biosynthesis; Lysine degradation; Pyruvate metabolism; Propanoate metabolism
